One subsystem of lane121s003979_bin.1.s (franciscozorrilla/soil_auxo), a genome-scale metabolic model of an organism or community that the file does not name: 82 reactions and 58 genes.
The model file names no subsystems; reactions are grouped by the subsystem or pathway that their identifiers have in BiGG, VMH, KEGG or MetaCyc, so a group may be only a fragment of its pathway.

reaction | equation | compartment | EC | gene rule | PMID
2-dehydro-D-gluconate reductase (NADH) | 2-Dehydro-D-gluconate + H+ + NADH => D-Gluconate + NAD+ | cytosol | - | NODE_5_length_282610_cov_126_462452_295 | -
2-dehydro-D-gluconate reductase (NADPH) | 2-Dehydro-D-gluconate + H+ + NADPH => D-Gluconate + NADP+ | cytosol | 1.1.1.215 | NODE_5_length_282610_cov_126_462452_295 | -
Alpha-amylase | 1,4-alpha-D-glucan => Maltohexaose | cytosol | - | NODE_1_length_1346747_cov_118_252067_61 | -
Amylomaltase (maltohexaose) | Maltose + Maltohexaose => D-Glucose + Maltoheptaose | cytosol | 2.4.1.25 | - | -
Maltodextrin glucosidase (maltoheptaose) | H2O + Maltoheptaose => D-Glucose + Maltohexaose | cytosol | 3.2.1.20 | NODE_1_length_1346747_cov_118_252067_633 or NODE_1_length_1346747_cov_118_252067_634 | -
Maltodextrin glucosidase (maltohexaose) | H2O + Maltohexaose => D-Glucose + Maltopentaose | cytosol | 3.2.1.20 | NODE_1_length_1346747_cov_118_252067_633 or NODE_1_length_1346747_cov_118_252067_634 | -
Maltodextrin glucosidase (maltopentaose) | H2O + Maltopentaose => D-Glucose + Maltotetraose | cytosol | 3.2.1.20, 3.2.1.74 | NODE_1_length_1346747_cov_118_252067_633 or NODE_1_length_1346747_cov_118_252067_634 | -
Maltodextrin glucosidase (maltotetraose) | H2O + Maltotetraose => D-Glucose + Maltotriose | cytosol | - | NODE_1_length_1346747_cov_118_252067_633 or NODE_1_length_1346747_cov_118_252067_634 | -
Maltodextrin glucosidase (maltotriose) | H2O + Maltotriose => D-Glucose + Maltose | cytosol | 3.2.1.20 | NODE_1_length_1346747_cov_118_252067_633 or NODE_1_length_1346747_cov_118_252067_634 | -
Alpha-amylase (periplasm) | 1,4-alpha-D-glucan => Maltohexaose | periplasm | - | NODE_2_length_434209_cov_115_571879_311 | -
Arbutin 6-phosphate glucohydrolase | Arbutin 6-phosphate + H2O => D-Glucose 6-phosphate + Hydroquinone | cytosol | 3.2.1.86 | NODE_5_length_282610_cov_126_462452_31 or NODE_7_length_205084_cov_103_760355_119 | -
Phosphoglucomutase | D-Glucose 1-phosphate <=> D-Glucose 6-phosphate | cytosol | 5.4.2.2, 5.4.2.5, 5.4.2.8 | NODE_11_length_179706_cov_127_741417_6 | -
Acetyl-CoA:acetoacetyl-CoA transferase | Acetoacetate + Acetyl-CoA => Acetoacetyl-CoA + Acetate | cytosol | 2.8.3.8, 2.8.3.9 | NODE_9_length_197135_cov_97_784292_169 | -
N-acetylmuramate 6-phosphate hydrolase | N-acetylmuramate 6-phosphate + H2O => N-Acetyl-D-glucosamine 6-phosphate + D-Lactate | cytosol | 4.2.1.126 | NODE_1_length_1346747_cov_118_252067_129 | -
N-acetylglucosamine-6-phosphate deacetylase | N-Acetyl-D-glucosamine 6-phosphate + H2O => Acetate + D-Glucosamine 6-phosphate | cytosol | 3.5.1.25 | NODE_1_length_1346747_cov_118_252067_677 | -
Glucosamine-6-phosphate deaminase | D-Glucosamine 6-phosphate + H2O => D-Fructose 6-phosphate + Ammonium | cytosol | 3.5.99.6 | NODE_1_length_1346747_cov_118_252067_676 or NODE_3_length_299480_cov_109_566891_211 | -
D-fructose 6-phosphate phosphatase | D-Fructose 6-phosphate + H2O => D-Fructose + Phosphate | cytosol | - | NODE_11_length_179706_cov_127_741417_64 or NODE_1_length_1346747_cov_118_252067_674 | -
Adenosine hydrolase | Adenosine + H2O => Adenine + D-Ribose | cytosol | 3.2.2.1, 3.2.2.7, 3.2.2.8 | NODE_1_length_1346747_cov_118_252067_106 or NODE_6_length_279461_cov_97_474279_59 | -
Ribokinase | ATP + D-Ribose => ADP + H+ + Alpha-D-Ribose 5-phosphate | cytosol | 2.7.1.15 | NODE_10_length_185256_cov_122_146728_57 | -
Phosphopentomutase | Alpha-D-Ribose 1-phosphate <=> Alpha-D-Ribose 5-phosphate | cytosol | 5.4.2.2, 5.4.2.7 | NODE_1_length_1346747_cov_118_252067_710 | -
Ribose 5-phosphate phosphatase | H2O + Alpha-D-Ribose 5-phosphate => Phosphate + D-Ribose | cytosol | - | NODE_11_length_179706_cov_127_741417_64 or NODE_1_length_1346747_cov_118_252067_674 | -
Alcohol dehydrogenase (glycerol) | D-Glyceraldehyde + H+ + NADH <=> Glycerol + NAD+ | cytosol | 1.1.1.21, 1.1.1.72 | NODE_1_length_1346747_cov_118_252067_279 | -
Glycerol kinase | ATP + Glycerol => ADP + Glycerol 3-phosphate + H+ | cytosol | 2.7.1.30 | NODE_2_length_434209_cov_115_571879_436 | -
Glycerol-3-phosphatase | Glycerol 3-phosphate + H2O => Glycerol + Phosphate | cytosol | 3.1.3.2, 3.1.3.21 | NODE_11_length_179706_cov_127_741417_64 or NODE_1_length_1346747_cov_118_252067_674 | -
Aldehyde dehydrogenase (phenylacetaldehyde, NAD) | H2O + NAD+ + Phenylacetaldehyde <=> 2 H+ + NADH + Phenylacetic acid | cytosol | 1.2.1.39, 1.2.1.5 | - | -
Phenylacetate-CoA ligase | ATP + CoA + Phenylacetic acid => AMP + Phenylacetyl-CoA + Diphosphate | cytosol | 6.2.1.30 | - | -
Aldehyde dehydrogenase (butanal, NAD) | Butanal + H2O + NAD+ => Butyrate (n-C4:0) + 2 H+ + NADH | cytosol | - | NODE_1_length_1346747_cov_118_252067_109 | -
Acetyl-CoA:butyrate-CoA transferase | Acetyl-CoA + Butyrate (n-C4:0) => Acetate + Butanoyl-CoA | cytosol | 2.8.3.8 | NODE_9_length_197135_cov_97_784292_169 | -
Allantoate amidohydrolase | Allantoate + 2 H2O + 2 H+ => CO2 + 2 Ammonium + (-)-Ureidoglycolate | cytosol | 3.5.3.9 | - | -
6-phospho-beta-glucosidase | 6-Phospho-beta-D-glucosyl-(1,4)-D-glucose + H2O => D-Glucose 6-phosphate + D-Glucose | cytosol | - | NODE_5_length_282610_cov_126_462452_31 or NODE_7_length_205084_cov_103_760355_119 | -
3,5-cyclic-nucleotide phosphodiesterase | Cyclic diguanosine monophosphate + H2O => 5-Phosphoguanylyl(3->5)guanosine + H+ | cytosol | - | NODE_15_length_116552_cov_121_008980_57 or NODE_1_length_1346747_cov_118_252067_1193 or NODE_24_length_38479_cov_125_888027_22 or NODE_3_length_299480_cov_109_566891_161 or NODE_4_length_297329_cov_126_931085_310 | -
Cytidine hydrolase | Cytidine + H2O => Cytosine + D-Ribose | cytosol | 3.2.2.3, 3.2.2.8 | NODE_1_length_1346747_cov_118_252067_106 or NODE_6_length_279461_cov_97_474279_59 | -
2,4-dihydroxyhept-2-ene-1,7-dioic acid aldolase | 2,4-Dihydroxyhept-2-enedioate => Pyruvate + Succinic semialdehyde | cytosol | 4.1.2.52 | - | -
Methylisocitrate lyase | Methylisocitrate <=> Pyruvate + Succinate | cytosol | 4.1.3.30 | NODE_9_length_197135_cov_97_784292_108 | -
2,5-diketo-D-gluconate reductase | 2,5-diketo-D-gluconate + H+ + NADPH => 2-Dehydro-L-gulonate + NADP+ | cytosol | - | - | -
2-Dehydro-L-gulonate reductase to gluconate (NADH) | 2-Dehydro-L-gulonate + H+ + NADH => D-Gluconate + NAD+ | cytosol | - | NODE_5_length_282610_cov_126_462452_295 | -
2-Dehydro-L-gulonate reductase to gluconate (NADPH) | 2-Dehydro-L-gulonate + H+ + NADPH => D-Gluconate + NADP+ | cytosol | - | NODE_5_length_282610_cov_126_462452_295 | -
2-dehydro-L-gulonate reductase (NADH) | 2-Dehydro-L-gulonate + H+ + NADH => L-Idonate + NAD+ | cytosol | - | NODE_5_length_282610_cov_126_462452_295 | -
L-idonate 5-dehydrogenase | 5-Dehydro-D-gluconate + H+ + NADH <=> L-Idonate + NAD+ | cytosol | 1.1.1.264, 1.1.1.366 | - | -
2-dehydro-L-gulonate reductase (NADPH) | 2-Dehydro-L-gulonate + H+ + NADPH => L-Idonate + NADP+ | cytosol | - | NODE_5_length_282610_cov_126_462452_295 | -
2,5-diketo-D-gluconate reductase (NADH) | 2,5-diketo-D-gluconate + H+ + NADH => 5-Dehydro-D-gluconate + NAD+ | cytosol | - | NODE_5_length_282610_cov_126_462452_295 | -
2,5-diketo-D-gluconate reductase (NADPH) | 2,5-diketo-D-gluconate + H+ + NADPH => 5-Dehydro-D-gluconate + NADP+ | cytosol | 1.1.1.215 | NODE_5_length_282610_cov_126_462452_295 | -
Deoxyribokinase | ATP + Deoxyribose => 2-Deoxy-D-ribose 5-phosphate + ADP + H+ | cytosol | 2.7.1.15 | NODE_10_length_185256_cov_122_146728_57 | -
Deoxyribose-phosphate aldolase | 2-Deoxy-D-ribose 5-phosphate => Acetaldehyde + Glyceraldehyde 3-phosphate | cytosol | 4.1.2.4 | NODE_3_length_299480_cov_109_566891_83 | -
Aldehyde dehydrogenase (acetaldehyde, NAD) | Acetaldehyde + H2O + NAD+ => Acetate + 2 H+ + NADH | cytosol | 1.2.1.3, 1.2.1.5 | NODE_1_length_1346747_cov_118_252067_109 or NODE_1_length_1346747_cov_118_252067_4 or NODE_4_length_297329_cov_126_931085_217 | -
Tagatose-bisphosphate aldolase | D-Tagatose 1,6-biphosphate <=> Dihydroxyacetone phosphate + Glyceraldehyde 3-phosphate | cytosol | 4.1.2.40 | - | -
Alkaline phosphatase | Dihydroxyacetone phosphate + H2O => Dihydroxyacetone + Phosphate | cytosol | 3.1.3.1, 3.1.3.2 | NODE_1_length_1346747_cov_118_252067_972 or NODE_23_length_56459_cov_105_911071_15 | -
Dihydroxyacetone phosphotransferase | Dihydroxyacetone + Phosphoenolpyruvate => Dihydroxyacetone phosphate + Pyruvate | cytosol | 2.7.1.121 | NODE_4_length_297329_cov_126_931085_308 | -
L-fuculose 1-phosphate aldolase | L-Fuculose 1-phosphate <=> Dihydroxyacetone phosphate + L-Lactaldehyde | cytosol | 4.1.2.17 | NODE_16_length_83651_cov_126_154809_28 | -
Lactaldehyde dehydrogenase | H2O + L-Lactaldehyde + NAD+ => 2 H+ + L-Lactate + NADH | cytosol | 1.2.1.22 | NODE_1_length_1346747_cov_118_252067_109 | -
Lacaldehyde reductase (S-propane-1,2-diol forming) | H+ + L-Lactaldehyde + NADH <=> (S)-Propane-1,2-diol + NAD+ | cytosol | 1.1.1.77 | NODE_14_length_119398_cov_105_879208_85 | -
Phosphopentomutase 2 (deoxyribose) | 2-Deoxy-D-ribose 1-phosphate <=> 2-Deoxy-D-ribose 5-phosphate | cytosol | 5.4.2.7 | NODE_1_length_1346747_cov_118_252067_710 | -
Fructose-1-phosphate kinase | ATP + D-Fructose 1-phosphate => ADP + D-Fructose 1,6-bisphosphate + H+ | cytosol | 2.7.1.56 | NODE_1_length_1346747_cov_118_252067_277 | -
A-galactosidase (melibiose) | H2O + Melibiose => D-Galactose + D-Glucose | cytosol | 3.2.1.22 | NODE_12_length_155152_cov_92_551920_99 or NODE_1_length_1346747_cov_118_252067_633 | -
Galactokinase | ATP + D-Galactose <=> ADP + Alpha-D-Galactose 1-phosphate + H+ | cytosol | 2.7.1.6 | NODE_12_length_155152_cov_92_551920_102 | -
Gamma-glutamyl-gamma aminobutyric acid dehydrogenase | Gamma-glutamyl-gamma-butyraldehyde + H2O + NADP+ <=> Gamma-glutamyl-gamma aminobutyric acid + 2 H+ + NADPH | cytosol | 1.2.1.- | NODE_1_length_1346747_cov_118_252067_4 | -
Glucuronate isomerase (D-glucuronate) | D-Glucuronate <=> D-Fructuronate | cytosol | 5.3.1.12 | - | -
Mannonate oxidoreductase | D-Mannonate + NAD+ <=> D-Fructuronate + H+ + NADH | cytosol | 1.1.1.57 | - | -
3-hydroxyadipyl-CoA dehydrogenase (NAD+) | (3S)-3-Hydroxyadipyl-CoA + NAD+ <=> H+ + NADH + 3-Oxoadipyl-CoA | cytosol | 1.1.1.157, 1.1.1.35 | - | -
Hydroxypyruvate reductase (NADH) | H+ + Hydroxypyruvate + NADH => (R)-Glycerate + NAD+ | cytosol | 1.1.1.26, 1.1.1.29, 1.1.1.81 | NODE_5_length_282610_cov_126_462452_295 | -
Tartronate semialdehyde reductase | 2-Hydroxy-3-oxopropanoate + H+ + NADH <=> (R)-Glycerate + NAD+ | cytosol | 1.1.1.60 | NODE_9_length_197135_cov_97_784292_106 | -
Hydroxypyruvate reductase (NADPH) | H+ + Hydroxypyruvate + NADPH => (R)-Glycerate + NADP+ | cytosol | 1.1.1.79, 1.1.1.81 | NODE_5_length_282610_cov_126_462452_295 | -
Acetyl-CoA:hexanoate-CoA transferase | Acetyl-CoA + Hexanoate (n-C6:0) => Acetate + Hexanoyl-CoA (n-C6:0CoA) | cytosol | 2.8.3.8 | NODE_9_length_197135_cov_97_784292_169 | -
B-galactosidase | H2O + Lactose => D-Galactose + D-Glucose | periplasm | 3.2.1.108, 3.2.1.23 | - | -
Methylmalonyl-CoA decarboxylase | H+ + (S)-Methylmalonyl-CoA => CO2 + Propanoyl-CoA | cytosol | 4.1.1.41, 4.1.1.9 | - | -
2-methylcitrate synthase | H2O + Oxaloacetate + Propanoyl-CoA => 2-Methylcitrate + CoA + H+ | cytosol | 2.3.3.5 | NODE_9_length_197135_cov_97_784292_110 | -
Phosphate acetyltransferase | Phosphate + Propanoyl-CoA => CoA + Propanoyl phosphate | cytosol | 2.3.1.222, 2.3.1.8 | NODE_13_length_150714_cov_132_147500_24 | -
Propionate kinase | ADP + Propanoyl phosphate <=> ATP + Propionate (n-C3:0) | cytosol | 2.7.2.15 | NODE_1_length_1346747_cov_118_252067_1240 | -
Acetate-CoA ligase (ADP-forming) | ATP + CoA + Propionate (n-C3:0) => ADP + Phosphate + Propanoyl-CoA | cytosol | 6.2.1.13 | NODE_12_length_155152_cov_92_551920_66 | -
D-mannonate hydrolyase | D-Mannonate => 2-Dehydro-3-deoxy-D-gluconate + H2O | cytosol | 4.2.1.8 | - | -
2-dehydro-3-deoxygluconokinase | 2-Dehydro-3-deoxy-D-gluconate + ATP => 2-Dehydro-3-deoxy-D-gluconate 6-phosphate + ADP + H+ | cytosol | 2.7.1.178, 2.7.1.45 | NODE_11_length_179706_cov_127_741417_109 | -
2-Oxobutanoate formate lyase | 2-Oxobutanoate + CoA => Formate + Propanoyl-CoA | cytosol | 2.3.1.54 | NODE_19_length_79972_cov_123_466199_51 | -
Phosphofructokinase | ATP + D-Tagatose 6-phosphate => ADP + H+ + D-Tagatose 1,6-biphosphate | cytosol | 2.7.1.11, 2.7.1.144, 2.7.1.56 | NODE_1_length_1346747_cov_118_252067_1203 | -
Phosphoglycolate phosphatase | 2-Phosphoglycolate + H2O => Glycolate + Phosphate | cytosol | 3.1.3.18 | NODE_1_length_1346747_cov_118_252067_822 or NODE_5_length_282610_cov_126_462452_82 | -
Phosphomannomutase | D-Mannose 1-phosphate <=> D-Mannose 6-phosphate | cytosol | 5.4.2.8 | NODE_5_length_282610_cov_126_462452_279 | -
Mannose 6-phosphate phosphatase | H2O + D-Mannose 6-phosphate => D-Mannose + Phosphate | cytosol | - | NODE_11_length_179706_cov_127_741417_64 or NODE_1_length_1346747_cov_118_252067_674 | -
Sucrose hydrolyzing enzyme | H2O + Sucrose => D-Fructose + D-Glucose | cytosol | 2.4.1.10, 2.4.1.4, 2.4.1.9, 3.2.1.10, 3.2.1.20, 3.2.1.26, 3.2.1.48 | NODE_1_length_1346747_cov_118_252067_634 | -
Trehalose-6-phosphate hydrolase | H2O + Alpha,alpha'-Trehalose 6-phosphate => D-Glucose 6-phosphate + D-Glucose | cytosol | 3.2.1.122, 3.2.1.93 | NODE_10_length_185256_cov_122_146728_81 | -
UDPglucose 4-epimerase | UDPglucose <=> UDPgalactose | cytosol | 5.1.3.2 | NODE_13_length_150714_cov_132_147500_67 or NODE_13_length_150714_cov_132_147500_91 or NODE_15_length_116552_cov_121_008980_95 or NODE_19_length_79972_cov_123_466199_47 or NODE_1_length_1346747_cov_118_252067_260 or NODE_1_length_1346747_cov_118_252067_314 | -
Uridine hydrolase | H2O + Uridine => D-Ribose + Uracil | cytosol | 3.2.2.3 | NODE_1_length_1346747_cov_118_252067_106 or NODE_6_length_279461_cov_97_474279_59 | -
Xylose isomerase | D-Xylose <=> D-Xylulose | cytosol | 5.3.1.5 | - | -
Xylulokinase | ATP + D-Xylulose => ADP + H+ + D-Xylulose 5-phosphate | cytosol | 2.7.1.17 | NODE_7_length_205084_cov_103_760355_189 | -

Subsystem: Alternate Carbon Metabolism